One subsystem of Serinicoccus-marinus (paromita98/RECONSTRUCTION-OF-GENOME-SCALE-METABOLIC-MODEL), a genome-scale metabolic model of Serinicoccus marinus: 8 reactions and 2 genes.

- Adenylosuccinate <=> AMP + Fumarate in the cytosol. N6-(1,2-dicarboxyethyl)AMP AMP-lyase (fumarate-forming) (EC 4.3.2.2), no gene assigned.
- SAICAR <=> H+ + Fumarate + AICAR in the cytosol. 1-(5'-Phosphoribosyl)-5-amino-4-(N-succinocarboxamide)-imidazole AMP-lyase (EC 4.3.2.2), no gene assigned.
- H2O + IMP <=> FAICAR in the cytosol. IMP 1,2-hydrolase (decyclizing) (EC 3.5.4.10), encoded by NZ_CP043808_1_2313339_2311921.
- ATP + H2CO3 + AIR => Phosphate + H+ + ADP + 5-phosphoribosyl-5-carboxyaminoimidazole in the cytosol. 5-amino-1-(5-phospho-D-ribosyl)imidazole:carbon-dioxide ligase (ADP-forming) (EC 6.3.4.18), no gene assigned.
- 5-phosphoribosyl-5-carboxyaminoimidazole <=> 5'-Phosphoribosyl-4-carboxy-5-aminoimidazole in the cytosol. 5-carboxyamino-1-(5-phospho-D-ribosyl)imidazole carboxymutase (EC 5.4.99.18), no gene assigned.
- ATP + L-Aspartate + 5'-Phosphoribosyl-4-carboxy-5-aminoimidazole => Phosphate + H+ + ADP + SAICAR in the cytosol. 1-(5-Phosphoribosyl)-5-amino-4-carboxyimidazole:L-aspartate ligase (ADP-forming) (EC 6.3.2.6), encoded by NZ_CP043808_1_348659_347727.
- ATP + H2CO3 + AIR => Phosphate + H+ + ADP + 5'-Phosphoribosyl-4-carboxy-5-aminoimidazole in the cytosol. NCAIR synthetase and NCAIR mutase (EC 6.3.4.18), no gene assigned.
- H2O + CO2 + ATP + AIR => Phosphate + 2 H+ + ADP + 5'-Phosphoribosyl-4-carboxy-5-aminoimidazole in the cytosol. phosphoribosylaminoimidazole carboxylase (ATP-dependent) (EC 6.3.4.18), no gene assigned.

Subsystem: inosine-5'-phosphate biosynthesis III